ecYeastGEM_LpH (SysBioChalmers/workshops): Oxidative phosphorylation
Organism: Saccharomyces cerevisiae S288C
30 reactions and 82 genes.

1. ATP synthase (arm)
   ADP [mitochondrion] + 3 H+ [cytoplasm] + phosphate [mitochondrion] -> pmet_r_0226 [mitochondrion]
   Genes: (ATP8 [Q0080] and ATP6 [Q0085] and OLI1 [Q0130] and ATP1 [YBL099W] and ATP3 [YBR039W] and ATP16 [YDL004W] and ATP5 [YDR298C] and TIM11 [YDR322C-A] and ATP17 [YDR377W] and ATP2 [YJR121W] and ATP7 [YKL016C] and ATP14 [YLR295C] and ATP18 [YML081C-A] and ATP4 [YPL078C] and ATP15 [YPL271W]) or (ATP8 [Q0080] and ATP6 [Q0085] and OLI1 [Q0130] and ATP1 [YBL099W] and ATP3 [YBR039W] and ATP16 [YDL004W] and ATP5 [YDR298C] and ATP17 [YDR377W] and ATP2 [YJR121W] and ATP7 [YKL016C] and ATP14 [YLR295C] and ATP18 [YML081C-A] and ATP4 [YPL078C] and ATP15 [YPL271W] and ATP20 [YPR020W]) or (ATP8 [Q0080] and ATP6 [Q0085] and OLI1 [Q0130] and ATP1 [YBL099W] and ATP3 [YBR039W] and ATP16 [YDL004W] and ATP5 [YDR298C] and TIM11 [YDR322C-A] and ATP17 [YDR377W] and ATP2 [YJR121W] and ATP7 [YKL016C] and ATP14 [YLR295C] and ATP18 [YML081C-A] and ATP4 [YPL078C] and ATP15 [YPL271W] and ATP12 [YJL180C] and ATP10 [YLR393W] and ATP11 [YNL315C] and ATP19 [YOL077W-A] and VMA9 [YCL005W-A])

2. ATP synthase (No1)
   pmet_r_0226 [mitochondrion] + 7.12251e-07 prot_P00830 [cytoplasm] + 2.3148e-06 prot_P00854 [cytoplasm] + 2.3148e-06 prot_P00856 [cytoplasm] + 2.3148e-06 prot_P05626 [cytoplasm] + 7.12251e-07 prot_P07251 [cytoplasm] + 2.3148e-06 prot_P09457 [cytoplasm] + 2.3148e-06 prot_P21306 [cytoplasm] + 2.3148e-06 prot_P30902 [cytoplasm] + 2.3148e-06 prot_P38077 [cytoplasm] + 2.3148e-05 prot_P61829 [cytoplasm] + 2.3148e-06 prot_P81449 [cytoplasm] + 2.3148e-06 prot_P81450 [cytoplasm] + 2.3148e-06 prot_Q06405 [cytoplasm] + 2.3148e-06 prot_Q12165 [cytoplasm] + 2.3148e-06 prot_Q12349 [cytoplasm] + 2.3148e-06 prot_Q12233 [cytoplasm] + 2.3148e-06 prot_P81451 [cytoplasm] -> ATP [mitochondrion] + 2 H+ [mitochondrion] + H2O [mitochondrion]
   Genes: ATP8 [Q0080] and ATP6 [Q0085] and OLI1 [Q0130] and ATP1 [YBL099W] and ATP3 [YBR039W] and ATP16 [YDL004W] and ATP5 [YDR298C] and TIM11 [YDR322C-A] and ATP17 [YDR377W] and ATP2 [YJR121W] and ATP7 [YKL016C] and ATP14 [YLR295C] and ATP18 [YML081C-A] and ATP4 [YPL078C] and ATP15 [YPL271W]

3. ATP synthase (No2)
   pmet_r_0226 [mitochondrion] + 6.9444e-06 prot_P00830 [cytoplasm] + 2.3148e-06 prot_P00854 [cytoplasm] + 2.3148e-06 prot_P00856 [cytoplasm] + 2.3148e-06 prot_P05626 [cytoplasm] + 6.9444e-06 prot_P07251 [cytoplasm] + 2.3148e-06 prot_P09457 [cytoplasm] + 2.3148e-06 prot_P21306 [cytoplasm] + 2.3148e-06 prot_P30902 [cytoplasm] + 2.3148e-06 prot_P38077 [cytoplasm] + 2.3148e-05 prot_P61829 [cytoplasm] + 2.3148e-06 prot_P81449 [cytoplasm] + 2.3148e-06 prot_P81450 [cytoplasm] + 2.3148e-06 prot_Q06405 [cytoplasm] + 2.3148e-06 prot_Q12165 [cytoplasm] + 2.3148e-06 prot_Q12349 [cytoplasm] + 2.3148e-06 prot_Q12233 [cytoplasm] + 2.3148e-06 prot_P81451 [cytoplasm] -> ATP [mitochondrion] + 2 H+ [mitochondrion] + H2O [mitochondrion]
   Genes: ATP8 [Q0080] and ATP6 [Q0085] and OLI1 [Q0130] and ATP1 [YBL099W] and ATP3 [YBR039W] and ATP16 [YDL004W] and ATP5 [YDR298C] and ATP17 [YDR377W] and ATP2 [YJR121W] and ATP7 [YKL016C] and ATP14 [YLR295C] and ATP18 [YML081C-A] and ATP4 [YPL078C] and ATP15 [YPL271W] and ATP20 [YPR020W]

4. ATPase, cytosolic (arm)
   ATP + H2O -> pmet_r_0227  (cytoplasm)
   Genes: (PMP1 [YCR024C-A] and PMP2 [YEL017C-A] and PMA1 [YGL008C]) or (PMP1 [YCR024C-A] and PMP2 [YEL017C-A] and PMA2 [YPL036W]) or YND1 [YER005W]

5. ATPase, cytosolic (No1)
   pmet_r_0227 [cytoplasm] + 9.2593e-05 prot_P05030 [cytoplasm] + 9.2593e-05 prot_P32903 [cytoplasm] + 9.2593e-05 prot_P40975 [cytoplasm] -> ADP [cytoplasm] + H+ [extracellular] + phosphate [cytoplasm]
   Genes: PMP1 [YCR024C-A] and PMP2 [YEL017C-A] and PMA1 [YGL008C]

6. ATPase, cytosolic (No2)
   pmet_r_0227 [cytoplasm] + 9.2593e-05 prot_P32903 [cytoplasm] + 9.2593e-05 prot_P40975 [cytoplasm] + 9.2593e-05 prot_P19657 [cytoplasm] -> ADP [cytoplasm] + H+ [extracellular] + phosphate [cytoplasm]
   Genes: PMP1 [YCR024C-A] and PMP2 [YEL017C-A] and PMA2 [YPL036W]

7. Heme O synthase (No1)
   farnesyl diphosphate [mitochondrion] + ferroheme b [mitochondrion] + H2O [mitochondrion] + 8.4175e-05 prot_P21592 [cytoplasm] -> diphosphate [mitochondrion] + heme o [mitochondrion]
   Genes: COX10 [YPL172C]

8. inorganic diphosphatase (No1)
   diphosphate + H2O + 1.0684e-06 prot_P00817 -> H+ + 2 phosphate  (cytoplasm)
   Genes: IPP1 [YBR011C]

9. inorganic diphosphatase (No1)
   diphosphate [mitochondrion] + H2O [mitochondrion] + 1.0684e-06 prot_P28239 [cytoplasm] -> H+ [mitochondrion] + 2 phosphate [mitochondrion]
   Genes: PPA2 [YMR267W]

10. V-ATPase, Golgi (No1)
   ATP [cytoplasm] + H+ [cytoplasm] + H2O [cytoplasm] + 7.1225e-07 prot_P16140 [cytoplasm] + 7.1225e-07 prot_P17255 [cytoplasm] + 7.1225e-07 prot_P22203 [cytoplasm] + 7.1225e-07 prot_P23968 [cytoplasm] + 7.1225e-07 prot_P25515 [cytoplasm] + 7.1225e-07 prot_P31412 [cytoplasm] + 7.1225e-07 prot_P32366 [cytoplasm] + 7.1225e-07 prot_P32610 [cytoplasm] + 7.1225e-07 prot_P32842 [cytoplasm] + 7.1225e-07 prot_P37296 [cytoplasm] + 7.1225e-07 prot_P39111 [cytoplasm] + 7.1225e-07 prot_P41807 [cytoplasm] + 7.1225e-07 prot_P48836 [cytoplasm] -> ADP [cytoplasm] + 2 H+ [Golgi] + phosphate [cytoplasm]
   Genes: VMA2 [YBR127C] and VMA1 [YDL185W] and VMA3 [YEL027W] and VMA8 [YEL051W] and VMA7 [YGR020C] and VMA16 [YHR026W] and VMA10 [YHR039C-A] and VMA5 [YKL080W] and VMA6 [YLR447C] and STV1 [YMR054W] and VMA4 [YOR332W] and VMA11 [YPL234C] and VMA13 [YPR036W]

11. V-ATPase, vacuole (No1)
   ATP [cytoplasm] + H+ [cytoplasm] + H2O [cytoplasm] + 7.1225e-07 prot_P16140 [cytoplasm] + 7.1225e-07 prot_P17255 [cytoplasm] + 7.1225e-07 prot_P22203 [cytoplasm] + 7.1225e-07 prot_P23968 [cytoplasm] + 7.1225e-07 prot_P25515 [cytoplasm] + 7.1225e-07 prot_P31412 [cytoplasm] + 7.1225e-07 prot_P32366 [cytoplasm] + 7.1225e-07 prot_P32610 [cytoplasm] + 7.1225e-07 prot_P32842 [cytoplasm] + 7.1225e-07 prot_P39111 [cytoplasm] + 7.1225e-07 prot_P41807 [cytoplasm] + 7.1225e-07 prot_P48836 [cytoplasm] + 7.1225e-07 prot_P32563 [cytoplasm] -> ADP [cytoplasm] + 2 H+ [vacuole] + phosphate [cytoplasm]
   Genes: VMA2 [YBR127C] and VMA1 [YDL185W] and VMA3 [YEL027W] and VMA8 [YEL051W] and VMA7 [YGR020C] and VMA16 [YHR026W] and VMA10 [YHR039C-A] and VMA5 [YKL080W] and VMA6 [YLR447C] and VPH1 [YOR270C] and VMA4 [YOR332W] and VMA11 [YPL234C] and VMA13 [YPR036W]

12. acetyl-CoA ACP transacylase
   acetyl-CoA + ACP1 -> acetyl-ACP + CoA  (mitochondrion)
   Genes: ACP1 [YKL192C]

13. acetyl-CoA ACP transacylase (reversible)
   acetyl-ACP + CoA -> acetyl-CoA + ACP1  (mitochondrion)
   Genes: ACP1 [YKL192C]

14. malonyl-CoA-ACP transacylase (No1)
   malonyl-CoA [mitochondrion] + ACP1 [mitochondrion] + 2.7778e-06 prot_P32463 [cytoplasm] + 2.7778e-06 prot_Q12283 [cytoplasm] -> carboxyacetyl-ACP [mitochondrion] + CoA [mitochondrion]
   Genes: ACP1 [YKL192C] and MCT1 [YOR221C]

15. B-ketoacyl-ACP synthase (acetoacetyl-ACP) (No1)
   acetyl-ACP [mitochondrion] + carboxyacetyl-ACP [mitochondrion] + H+ [mitochondrion] + 5.0413e-07 prot_P32463 [cytoplasm] + 5.0413e-07 prot_P39525 [cytoplasm] -> CO2 [mitochondrion] + ACP1 [mitochondrion] + acetoacetyl-ACP [mitochondrion]
   Genes: CEM1 [YER061C] and ACP1 [YKL192C]

16. B-ketoacyl-ACP synthase (3-oxo-hexanoyl-ACP) (No1)
   carboxyacetyl-ACP [mitochondrion] + H+ [mitochondrion] + butanoyl-ACP [mitochondrion] + 5.0413e-07 prot_P32463 [cytoplasm] + 5.0413e-07 prot_P39525 [cytoplasm] -> CO2 [mitochondrion] + ACP1 [mitochondrion] + 3-oxo-hexanoyl-ACP [mitochondrion]
   Genes: CEM1 [YER061C] and ACP1 [YKL192C]

17. B-ketoacyl-ACP synthase (3-oxo-octanoyl-ACP) (No1)
   carboxyacetyl-ACP [mitochondrion] + H+ [mitochondrion] + hexanoyl-ACP [mitochondrion] + 5.0413e-07 prot_P32463 [cytoplasm] + 5.0413e-07 prot_P39525 [cytoplasm] -> CO2 [mitochondrion] + ACP1 [mitochondrion] + 3-oxo-octanoyl-ACP [mitochondrion]
   Genes: CEM1 [YER061C] and ACP1 [YKL192C]

18. malonyl-CoA-ACP transacylase (reversible) (No1)
   carboxyacetyl-ACP [mitochondrion] + CoA [mitochondrion] + 0.00023148 prot_P32463 [cytoplasm] + 0.00023148 prot_Q12283 [cytoplasm] -> malonyl-CoA [mitochondrion] + ACP1 [mitochondrion]
   Genes: ACP1 [YKL192C] and MCT1 [YOR221C]

19. ferrocytochrome-c:oxygen oxidoreductase (arm)
   ferrocytochrome c + 1.266 H+ + 0.25 oxygen -> pmet_r_0438  (mitochondrion)
   Genes: (COX1 [Q0045] and COX2 [Q0250] and COX3 [Q0275] and COX9 [YDL067C] and CYC7 [YEL039C] and COX4 [YGL187C] and COX13 [YGL191W] and COX6 [YHR051W] and COX5B [YIL111W] and COX12 [YLR038C] and COX8 [YLR395C] and COX7 [YMR256C]) or (COX1 [Q0045] and COX2 [Q0250] and COX3 [Q0275] and COX9 [YDL067C] and CYC7 [YEL039C] and COX4 [YGL187C] and COX13 [YGL191W] and COX6 [YHR051W] and COX12 [YLR038C] and COX8 [YLR395C] and COX7 [YMR256C] and COX5A [YNL052W]) or (COX1 [Q0045] and COX2 [Q0250] and COX3 [Q0275] and COX9 [YDL067C] and COX4 [YGL187C] and COX13 [YGL191W] and COX6 [YHR051W] and COX5B [YIL111W] and CYC1 [YJR048W] and COX12 [YLR038C] and COX8 [YLR395C] and COX7 [YMR256C]) or (COX1 [Q0045] and COX2 [Q0250] and COX3 [Q0275] and COX9 [YDL067C] and COX4 [YGL187C] and COX13 [YGL191W] and COX6 [YHR051W] and CYC1 [YJR048W] and COX12 [YLR038C] and COX8 [YLR395C] and COX7 [YMR256C] and COX5A [YNL052W]) or (COX1 [Q0045] and COX2 [Q0250] and COX3 [Q0275] and COX9 [YDL067C] and COX23 [YHR116W] and COX20 [YDR231C] and COX18 [YGR062C] and COX16 [YJL003W] and COX11 [YPL132W] and COX19 [YLL018C-A])

20. ferrocytochrome-c:oxygen oxidoreductase (No1)
   pmet_r_0438 [mitochondrion] + 4.0054e-07 prot_P00401 [cytoplasm] + 4.0054e-07 prot_P00410 [cytoplasm] + 4.0054e-07 prot_P00420 [cytoplasm] + 4.0054e-07 prot_P00425 [cytoplasm] + 4.0054e-07 prot_P00427 [cytoplasm] + 4.0054e-07 prot_P04037 [cytoplasm] + 8.0109e-07 prot_P04039 [cytoplasm] + 4.0054e-07 prot_P07255 [cytoplasm] + 4.0054e-07 prot_P10174 [cytoplasm] + 4.0054e-07 prot_P32799 [cytoplasm] + 4.0054e-07 prot_Q01519 [cytoplasm] -> ferricytochrome c [mitochondrion] + 0.633 H+ [cytoplasm] + 0.5 H2O [mitochondrion]
   Genes: COX1 [Q0045] and COX2 [Q0250] and COX3 [Q0275] and COX9 [YDL067C] and CYC7 [YEL039C] and COX4 [YGL187C] and COX13 [YGL191W] and COX6 [YHR051W] and COX5B [YIL111W] and COX12 [YLR038C] and COX8 [YLR395C] and COX7 [YMR256C]

21. ubiquinol:ferricytochrome c reductase (No1)
   2 ferricytochrome c [mitochondrion] + 1.266 H+ [mitochondrion] + ubiquinol-6 [mitochondrion] + 2.5253e-06 prot_P00127 [cytoplasm] + 2.5253e-06 prot_P00128 [cytoplasm] + 2.5253e-06 prot_P00163 [cytoplasm] + 2.5253e-06 prot_P07143 [cytoplasm] + 2.5253e-06 prot_P07256 [cytoplasm] + 2.5253e-06 prot_P07257 [cytoplasm] + 2.5253e-06 prot_P08067 [cytoplasm] + 2.5253e-06 prot_P08525 [cytoplasm] + 2.5253e-06 prot_P22289 [cytoplasm] + 2.5253e-06 prot_P37299 [cytoplasm] -> 2 ferrocytochrome c [mitochondrion] + 2.532 H+ [cytoplasm] + ubiquinone-6 [mitochondrion]
   Genes: COB [Q0105] and COR1 [YBL045C] and QCR7 [YDR529C] and RIP1 [YEL024W] and CYC7 [YEL039C] and QCR6 [YFR033C] and QCR9 [YGR183C] and QCR10 [YHR001W-A] and QCR8 [YJL166W] and CYT1 [YOR065W] and QCR2 [YPR191W]

22. ferrocytochrome-c:oxygen oxidoreductase (No5)
   pmet_r_0438 [mitochondrion] + 2.3148e-05 prot_P00401 [cytoplasm] + 2.3148e-05 prot_P00410 [cytoplasm] + 2.3148e-05 prot_P00420 [cytoplasm] + 2.3148e-05 prot_P07255 [cytoplasm] + 2.3148e-05 prot_P19516 [cytoplasm] + 2.3148e-05 prot_P38824 [cytoplasm] + 2.3148e-05 prot_P47081 [cytoplasm] + 2.3148e-05 prot_P53239 [cytoplasm] + 2.3148e-05 prot_Q04935 [cytoplasm] + 2.3148e-05 prot_Q3E731 [cytoplasm] -> ferricytochrome c [mitochondrion] + 0.633 H+ [cytoplasm] + 0.5 H2O [mitochondrion]
   Genes: COX1 [Q0045] and COX2 [Q0250] and COX3 [Q0275] and COX9 [YDL067C] and COX23 [YHR116W] and COX20 [YDR231C] and COX18 [YGR062C] and COX16 [YJL003W] and COX11 [YPL132W] and COX19 [YLL018C-A]

23. succinate dehydrogenase (ubiquinone-6) (arm)
   succinate + ubiquinone-6 -> pmet_r_1021  (mitochondrion)
   Genes: (SDH4 [YDR178W] and SDH9 [YJL045W] and SDH3 [YKL141W] and SDH2 [YLL041C]) or (SDH4 [YDR178W] and SDH3 [YKL141W] and SDH1 [YKL148C] and SDH2 [YLL041C]) or (SHH4 [YLR164W] and SDH9 [YJL045W] and SDH3 [YKL141W] and SDH2 [YLL041C])

24. succinate dehydrogenase (ubiquinone-6) (No1)
   pmet_r_1021 [mitochondrion] + 1.6633e-06 prot_P21801 [cytoplasm] + 1.6633e-06 prot_P33421 [cytoplasm] + 1.6633e-06 prot_P37298 [cytoplasm] + 1.6633e-06 prot_P47052 [cytoplasm] -> fumarate [mitochondrion] + ubiquinol-6 [mitochondrion]
   Genes: SDH4 [YDR178W] and SDH9 [YJL045W] and SDH3 [YKL141W] and SDH2 [YLL041C]

25. succinate dehydrogenase (ubiquinone-6) (reversible) (arm)
   fumarate + ubiquinol-6 -> pmet_r_1021_REV  (mitochondrion)
   Genes: (SDH4 [YDR178W] and SDH9 [YJL045W] and SDH3 [YKL141W] and SDH2 [YLL041C]) or (SDH4 [YDR178W] and SDH3 [YKL141W] and SDH1 [YKL148C] and SDH2 [YLL041C]) or (SHH4 [YLR164W] and SDH9 [YJL045W] and SDH3 [YKL141W] and SDH2 [YLL041C])

26. succinate dehydrogenase (ubiquinone-6) (reversible) (No1)
   3.4897e-06 prot_P21801 [cytoplasm] + 3.4897e-06 prot_P33421 [cytoplasm] + 3.4897e-06 prot_P37298 [cytoplasm] + 3.4897e-06 prot_P47052 [cytoplasm] + pmet_r_1021_REV [mitochondrion] -> succinate [mitochondrion] + ubiquinone-6 [mitochondrion]
   Genes: SDH4 [YDR178W] and SDH9 [YJL045W] and SDH3 [YKL141W] and SDH2 [YLL041C]

27. succinate dehydrogenase (ubiquinone-6) (reversible) (No2)
   3.4897e-06 prot_P21801 [cytoplasm] + 3.4897e-06 prot_P33421 [cytoplasm] + 3.4897e-06 prot_P37298 [cytoplasm] + 3.4897e-06 prot_Q00711 [cytoplasm] + pmet_r_1021_REV [mitochondrion] -> succinate [mitochondrion] + ubiquinone-6 [mitochondrion]
   Genes: SDH4 [YDR178W] and SDH3 [YKL141W] and SDH1 [YKL148C] and SDH2 [YLL041C]

28. succinate dehydrogenase (ubiquinone-6) (reversible) (No3)
   3.4897e-06 prot_P21801 [cytoplasm] + 3.4897e-06 prot_P33421 [cytoplasm] + 3.4897e-06 prot_P47052 [cytoplasm] + 3.4897e-06 prot_Q06236 [cytoplasm] + pmet_r_1021_REV [mitochondrion] -> succinate [mitochondrion] + ubiquinone-6 [mitochondrion]
   Genes: SHH4 [YLR164W] and SDH9 [YJL045W] and SDH3 [YKL141W] and SDH2 [YLL041C]

29. succinate dehydrogenase (ubiquinone-6) (No2)
   pmet_r_1021 [mitochondrion] + 1.6633e-06 prot_P21801 [cytoplasm] + 1.6633e-06 prot_P33421 [cytoplasm] + 1.6633e-06 prot_P37298 [cytoplasm] + 1.6633e-06 prot_Q00711 [cytoplasm] -> fumarate [mitochondrion] + ubiquinol-6 [mitochondrion]
   Genes: SDH4 [YDR178W] and SDH3 [YKL141W] and SDH1 [YKL148C] and SDH2 [YLL041C]

30. succinate dehydrogenase (ubiquinone-6) (No3)
   pmet_r_1021 [mitochondrion] + 1.6633e-06 prot_P21801 [cytoplasm] + 1.6633e-06 prot_P33421 [cytoplasm] + 1.6633e-06 prot_P47052 [cytoplasm] + 1.6633e-06 prot_Q06236 [cytoplasm] -> fumarate [mitochondrion] + ubiquinol-6 [mitochondrion]
   Genes: SHH4 [YLR164W] and SDH9 [YJL045W] and SDH3 [YKL141W] and SDH2 [YLL041C]